AGORA2 Blautia massiliensis GD9: Fatty acid synthesis
Organism: Blautia massiliensis GD9
76 reactions and 5 genes.

reaction | equation | compartment | EC | gene rule | PMID
3-oxoacyl-[acyl-carrier-protein] synthase (n-C10:0) | H+ + Malonyl-[acyl-carrier protein] + Octanoyl-ACP (n-C8:0ACP) -> 3-Oxodecanoyl-[acyl-carrier protein] + acyl carrier protein + CO2 | cytosol | 2.3.1.41 | BN3261_RS10690 and BN3261_RS10670 | -
3-oxoacyl-[acyl-carrier-protein] reductase (n-C10:0) | 3-Oxodecanoyl-[acyl-carrier protein] + H+ + NADPH <-> (R)-3-Hydroxydecanoyl-[acyl-carrier protein] + NADP+ | cytosol | 1.1.1.100 | BN3261_RS10675 or BN3261_RS11870 or BN3261_RS06395 | -
10-methyl-undecanoyl-ACPmalonyl-[acyl-carrier-protein] C-acyltransferase (decarboxylating) | 10-methyl-undecanoyl-ACP + H+ + Malonyl-[acyl-carrier protein] -> 12-methyl-3-oxo-tridecanoyl-ACP + acyl carrier protein + CO2 | cytosol | 2.3.1.41 | BN3261_RS10670 and BN3261_RS10690 | -
12-methyl-3-oxo-tridecanoyl-ACPNADP+ oxidoreductase | 12-methyl-3-oxo-tridecanoyl-ACP + H+ + NADPH <-> 12-methyl-3-hydroxy-tridecanoyl-ACP + NADP+ | cytosol | 1.1.1.100 | BN3261_RS06395 or BN3261_RS11870 or BN3261_RS10675 | -
3-oxoacyl-[acyl-carrier-protein] synthase (n-C12:0) | Decanoyl-ACP (n-C10:0ACP) + H+ + Malonyl-[acyl-carrier protein] -> 3-Oxododecanoyl-[acyl-carrier protein] + acyl carrier protein + CO2 | cytosol | 2.3.1.41 | BN3261_RS10690 and BN3261_RS10670 | -
3-oxoacyl-[acyl-carrier-protein] reductase (n-C12:0) | 3-Oxododecanoyl-[acyl-carrier protein] + H+ + NADPH <-> (R)-3-Hydroxydodecanoyl-[acyl-carrier protein] + NADP+ | cytosol | 1.1.1.100 | BN3261_RS06395 or BN3261_RS10675 or BN3261_RS11870 | -
12-methyl-tridecanoyl-ACPmalonyl-[acyl-carrier-protein] C-acyltransferase (decarboxylating) | 12-methyl-tridecanoyl-ACP + H+ + Malonyl-[acyl-carrier protein] -> 14-methyl-3-oxo-pentadecanoyl-ACP + acyl carrier protein + CO2 | cytosol | 2.3.1.41 | BN3261_RS10690 and BN3261_RS10670 | -
14-methyl-3-oxo-pentadecanoyl-ACPNADP+ oxidoreductase | 14-methyl-3-oxo-pentadecanoyl-ACP + H+ + NADPH <-> 14-methyl-3-hydroxy-pentadecanoyl-ACP + NADP+ | cytosol | 1.1.1.100 | BN3261_RS10675 or BN3261_RS11870 or BN3261_RS06395 | -
3-oxoacyl-[acyl-carrier-protein] synthase (n-C14:0) | Dodecanoyl-ACP (n-C12:0ACP) + H+ + Malonyl-[acyl-carrier protein] -> 3-Oxotetradecanoyl-[acyl-carrier protein] + acyl carrier protein + CO2 | cytosol | 2.3.1.41 | BN3261_RS10670 and BN3261_RS10690 | -
3-oxoacyl-[acyl-carrier-protein] reductase (n-C14:0) | 3-Oxotetradecanoyl-[acyl-carrier protein] + H+ + NADPH <-> (R)-3-Hydroxytetradecanoyl-[acyl-carrier protein] + NADP+ | cytosol | 1.1.1.100 | BN3261_RS06395 or BN3261_RS11870 or BN3261_RS10675 | -
3-oxoacyl-[acyl-carrier-protein] synthase (n-C16:0) | H+ + Malonyl-[acyl-carrier protein] + Myristoyl-ACP (n-C14:0ACP) -> 3-Oxohexadecanoyl-[acyl-carrier protein] + acyl carrier protein + CO2 | cytosol | 2.3.1.41 | BN3261_RS10670 and BN3261_RS10690 | -
3-oxoacyl-[acyl-carrier-protein] reductase (n-C16:0) | 3-Oxohexadecanoyl-[acyl-carrier protein] + H+ + NADPH <-> R-3-hydroxypalmitoyl-[acyl-carrier protein] + NADP+ | cytosol | 1.1.1.100 | BN3261_RS06395 or BN3261_RS10675 or BN3261_RS11870 | -
3-oxoacyl-[acyl-carrier-protein] synthase (n-C18:0) | H+ + Malonyl-[acyl-carrier protein] + Palmitoyl-ACP (n-C16:0ACP) -> 3-Oxooctadecanoyl-[acyl-carrier protein] + acyl carrier protein + CO2 | cytosol | 2.3.1.41 | BN3261_RS10670 and BN3261_RS10690 | -
3-oxoacyl-[acyl-carrier-protein] reductase (n-C18:0) | 3-Oxooctadecanoyl-[acyl-carrier protein] + H+ + NADPH <-> (R)-3-Hydroxyoctadecanoyl-[acyl-carrier protein] + NADP+ | cytosol | 1.1.1.100 | BN3261_RS06395 or BN3261_RS10675 or BN3261_RS11870 | -
2-methylpropionyl-ACPmalonyl-[acyl-carrier-protein] C-acyltransferase (decarboxylating) | 2-methylpropionyl-ACP,isobutyryl-ACP + H+ + Malonyl-[acyl-carrier protein] -> 4-methyl-3-oxo-pentanoyl-ACP + acyl carrier protein + CO2 | cytosol | 2.3.1.41 | BN3261_RS10670 and BN3261_RS10690 | -
4-methyl-3-oxo-pentanoyl-ACPNADP+ oxidoreductase | 4-methyl-3-oxo-pentanoyl-ACP + H+ + NADPH <-> 4-methyl-3-hydroxy-pentanoyl-ACP + NADP+ | cytosol | 1.1.1.100 | BN3261_RS11870 or BN3261_RS10675 or BN3261_RS06395 | -
3-methylbutanoyl-ACPmalonyl-[acyl-carrier-protein] C-acyltransferase (decarboxylating) | 3-methylbutanoyl-ACP,isovaleryl-ACP + H+ + Malonyl-[acyl-carrier protein] -> 5-methyl-3-oxo-hexanoyl-ACP + acyl carrier protein + CO2 | cytosol | 2.3.1.41 | BN3261_RS10670 and BN3261_RS10690 | -
5-methyl-3-oxo-hexanoyl-ACPNADP+ oxidoreductase | 5-methyl-3-oxo-hexanoyl-ACP + H+ + NADPH <-> 5-methyl-3-hydroxy-hexanoyl-ACP + NADP+ | cytosol | 1.1.1.100 | BN3261_RS11870 or BN3261_RS10675 or BN3261_RS06395 | -
5-methyl-3-hydroxy-hexanoyl-ACP hydro-lyase | 5-methyl-3-hydroxy-hexanoyl-ACP -> 5-methyl-trans-hex-2-enoyl-ACP + H2O | cytosol | 4.2.1.59 | - | -
5mthex2eACP[c][e]:nad[c]P+ oxidoreductase (A-specific) | 5-methyl-trans-hex-2-enoyl-ACP + H+ + NADPH -> 5-methyl-hexanoyl-ACP + NADP+ | cytosol | 1.3.1.10 | - | -
5-methyl-hexanoyl-ACPmalonyl-[acyl-carrier-protein] C-acyltransferase (decarboxylating) | 5-methyl-hexanoyl-ACP + H+ + Malonyl-[acyl-carrier protein] -> 7-methyl-3-oxo-octanoyl-ACP + acyl carrier protein + CO2 | cytosol | 2.3.1.41 | BN3261_RS10670 and BN3261_RS10690 | -
7-methyl-3-oxo-octanoyl-ACPNADP+ oxidoreductase | 7-methyl-3-oxo-octanoyl-ACP + H+ + NADPH <-> 7-methyl-3-hydroxy-octanoyl-ACP + NADP+ | cytosol | 1.1.1.100 | BN3261_RS10675 or BN3261_RS11870 or BN3261_RS06395 | -
7-methyl-3-hydroxy-octanoyl-ACP hydro-lyase | 7-methyl-3-hydroxy-octanoyl-ACP -> 7-methyl-trans-oct-2-enoyl-ACP + H2O | cytosol | 4.2.1.59 | - | -
7-methyl-trans-oct-2-enoyl-ACPNAD+ oxidoreductase (A-specific) | 7-methyl-trans-oct-2-enoyl-ACP + H+ + NADH -> 7-methyl-octanoyl-ACP + NAD+ | cytosol | 1.3.1.9 | - | -
7-methyl-octanoyl-ACPmalonyl-[acyl-carrier-protein] C-acyltransferase (decarboxylating) | 7-methyl-octanoyl-ACP + H+ + Malonyl-[acyl-carrier protein] -> 9-methyl-3-oxo-decanoyl-ACP + acyl carrier protein + CO2 | cytosol | 2.3.1.41 | BN3261_RS10690 and BN3261_RS10670 | -
9-methyl-3-oxo-decanoyl-ACPNADP+ oxidoreductase | 9-methyl-3-oxo-decanoyl-ACP + H+ + NADPH <-> 9-methyl-3-hydroxy-decanoyl-ACP + NADP+ | cytosol | 1.1.1.100 | BN3261_RS06395 or BN3261_RS10675 or BN3261_RS11870 | -
9-methyl-3-hydroxy-decanoyl-ACP hydro-lyase | 9-methyl-3-hydroxy-decanoyl-ACP -> 9-methyl-trans-dec-2-enoyl-ACP + H2O | cytosol | 4.2.1.59 | - | -
9-methyl-trans-dec-2-enoyl-ACPNAD+ oxidoreductase (A-specific) | 9-methyl-trans-dec-2-enoyl-ACP + H+ + NADH -> 9-methyl-decanoyl-ACP + NAD+ | cytosol | 1.3.1.9 | - | -
9-methyl-decanoyl-ACPmalonyl-[acyl-carrier-protein] C-acyltransferase (decarboxylating) | 9-methyl-decanoyl-ACP + H+ + Malonyl-[acyl-carrier protein] -> 11-methyl-3-oxo-dodecanoyl-ACP + acyl carrier protein + CO2 | cytosol | 2.3.1.41 | BN3261_RS10690 and BN3261_RS10670 | -
11-methyl-3-oxo-dodecanoyl-ACPNADP+ oxidoreductase | 11-methyl-3-oxo-dodecanoyl-ACP + H+ + NADPH <-> 11-methyl-3-hydroxy-dodecanoyl-ACP + NADP+ | cytosol | 1.1.1.100 | BN3261_RS06395 or BN3261_RS10675 or BN3261_RS11870 | -
11-methyl-3-hydroxy-dodecanoyl-ACP hydro-lyase | 11-methyl-3-hydroxy-dodecanoyl-ACP -> 11-methyl-trans-dodec-2-enoyl-ACP + H2O | cytosol | 4.2.1.59 | - | -
11-methyl-trans-dodec-2-enoyl-ACPNAD+ oxidoreductase (A-specific) | 11-methyl-trans-dodec-2-enoyl-ACP + H+ + NADH -> 11-methyl-dodecanoyl-ACP + NAD+ | cytosol | 1.3.1.9 | - | -
11-methyl-dodecanoyl-ACPmalonyl-[acyl-carrier-protein] C-acyltransferase (decarboxylating) | 11-methyl-dodecanoyl-ACP + H+ + Malonyl-[acyl-carrier protein] -> 13-methyl-3-oxo-tetra-decanoyl-ACP + acyl carrier protein + CO2 | cytosol | 2.3.1.41 | BN3261_RS10670 and BN3261_RS10690 | -
13-methyl-3-oxo-tetra-decanoyl-ACPNADP+ oxidoreductase | 13-methyl-3-oxo-tetra-decanoyl-ACP + H+ + NADPH <-> 13-methyl-3-hydroxy-tetra-decanoyl-ACP + NADP+ | cytosol | 1.1.1.100 | BN3261_RS11870 or BN3261_RS10675 or BN3261_RS06395 | -
13-methyl-3-hydroxy-tetra-decanoyl-ACP hydro-lyase | 13-methyl-3-hydroxy-tetra-decanoyl-ACP -> 13-methyl-trans-tetra-dec-2-enoyl-ACP + H2O | cytosol | 4.2.1.59 | - | -
13-methyl-trans-tetra-dec-2-enoyl-ACPNAD+ oxidoreductase (A-specific) | 13-methyl-trans-tetra-dec-2-enoyl-ACP + H+ + NADH -> 13-methyl-tetra-decanoyl-ACP + NAD+ | cytosol | 1.3.1.9 | - | -
13-methyl-tetra-decanoyl-ACPmalonyl-[acyl-carrier-protein] C-acyltransferase (decarboxylating) | 13-methyl-tetra-decanoyl-ACP + H+ + Malonyl-[acyl-carrier protein] -> 15-methyl-3-oxo-hexa-decanoyl-ACP + acyl carrier protein + CO2 | cytosol | 2.3.1.41 | BN3261_RS10690 and BN3261_RS10670 | -
15-methyl-3-oxo-hexa-decanoyl-ACPNADP+ oxidoreductase | 15-methyl-3-oxo-hexa-decanoyl-ACP + H+ + NADPH <-> 15-methyl-3-hydroxy-hexa-decanoyl-ACP + NADP+ | cytosol | 1.1.1.100 | BN3261_RS11870 or BN3261_RS10675 or BN3261_RS06395 | -
15-methyl-3-hydroxy-hexa-decanoyl-ACP hydro-lyase | 15-methyl-3-hydroxy-hexa-decanoyl-ACP -> 15-methyl-trans-hexa-dec-2-enoyl-ACP + H2O | cytosol | 4.2.1.59 | - | -
15-methyl-trans-hexa-dec-2-enoyl-ACPNAD+ oxidoreductase (A-specific) | 15-methyl-trans-hexa-dec-2-enoyl-ACP + H+ + NADH -> 15-methyl-hexa-decanoyl-ACP + NAD+ | cytosol | 1.3.1.9 | - | -
4-methyl-3-oxo-hexanoyl-ACPmalonyl-[acyl-carrier-protein] C-acyltransferase (decarboxylating) | 2-methylbutanoyl-ACP,2-methylbutyryl-ACP + H+ + Malonyl-[acyl-carrier protein] -> 4-methyl-3-oxo-hexanoyl-ACP + acyl carrier protein + CO2 | cytosol | 2.3.1.41 | BN3261_RS10690 and BN3261_RS10670 | -
4-methyl-3-oxo-hexanoyl-ACPNADP+ oxidoreductase | 4-methyl-3-oxo-hexanoyl-ACP + H+ + NADPH <-> 4-methyl-3-hydroxy-hexanoyl-ACP + NADP+ | cytosol | 1.1.1.100 | BN3261_RS06395 or BN3261_RS11870 or BN3261_RS10675 | -
4-methyl-3-hydroxy-hexanoyl-ACP hydro-lyase | 4-methyl-3-hydroxy-hexanoyl-ACP -> 4-methyl-trans-hex-2-enoyl-ACP + H2O | cytosol | 4.2.1.59 | - | -
4mthex2eACP[c][e]:nad[c]P+ oxidoreductase (A-specific) | 4-methyl-trans-hex-2-enoyl-ACP + H+ + NADPH -> 4-methyl-hexanoyl-ACP + NADP+ | cytosol | 1.3.1.10 | - | -
4-methyl-hexanoyl-ACPmalonyl-[acyl-carrier-protein] C-acyltransferase (decarboxylating) | 4-methyl-hexanoyl-ACP + H+ + Malonyl-[acyl-carrier protein] -> 6-methyl-3-oxo-octanoyl-ACP + acyl carrier protein + CO2 | cytosol | 2.3.1.41 | BN3261_RS10690 and BN3261_RS10670 | -
6-methyl-3-oxo-octanoyl-ACPNADP+ oxidoreductase | 6-methyl-3-oxo-octanoyl-ACP + H+ + NADPH <-> 6-methyl-3-hydroxy-octanoyl-ACP + NADP+ | cytosol | 1.1.1.100 | BN3261_RS06395 or BN3261_RS10675 or BN3261_RS11870 | -
6-methyl-3-hydroxy-octanoyl-ACP hydro-lyase | 6-methyl-3-hydroxy-octanoyl-ACP -> 6-methyl-trans-oct-2-enoyl-ACP + H2O | cytosol | 4.2.1.59 | - | -
6-methyl-trans-oct-2-enoyl-ACPNAD+ oxidoreductase (A-specific) | 6-methyl-trans-oct-2-enoyl-ACP + H+ + NADH -> 6-methyl-octanoyl-ACP + NAD+ | cytosol | 1.3.1.9 | - | -
6-methyl-octanoyl-ACPmalonyl-[acyl-carrier-protein] C-acyltransferase (decarboxylating) | 6-methyl-octanoyl-ACP + H+ + Malonyl-[acyl-carrier protein] -> 8-methyl-3-oxo-decanoyl-ACP + acyl carrier protein + CO2 | cytosol | 2.3.1.41 | BN3261_RS10670 and BN3261_RS10690 | -
8-methyl-3-oxo-decanoyl-ACPNADP+ oxidoreductase | 8-methyl-3-oxo-decanoyl-ACP + H+ + NADPH <-> 8-methyl-3-hydroxy-decanoyl-ACP + NADP+ | cytosol | 1.1.1.100 | BN3261_RS06395 or BN3261_RS11870 or BN3261_RS10675 | -
8-methyl-3-hydroxy-decanoyl-ACP hydro-lyase | 8-methyl-3-hydroxy-decanoyl-ACP -> 8-methyl-trans-dec-2-enoyl-ACP + H2O | cytosol | 4.2.1.59 | - | -
8-methyl-trans-dec-2-enoyl-ACPNAD+ oxidoreductase (A-specific) | 8-methyl-trans-dec-2-enoyl-ACP + H+ + NADH -> 8-methyl-decanoyl-ACP + NAD+ | cytosol | 1.3.1.9 | - | -
8-methyl-decanoyl-ACPmalonyl-[acyl-carrier-protein] C-acyltransferase (decarboxylating) | 8-methyl-decanoyl-ACP + H+ + Malonyl-[acyl-carrier protein] -> 10-methyl-3-oxo-dodecanoyl-ACP + acyl carrier protein + CO2 | cytosol | 2.3.1.41 | BN3261_RS10690 and BN3261_RS10670 | -
10-methyl-3-oxo-dodecanoyl-ACPNADP+ oxidoreductase | 10-methyl-3-oxo-dodecanoyl-ACP + H+ + NADPH <-> 10-methyl-3-hydroxy-dodecanoyl-ACP + NADP+ | cytosol | 1.1.1.100 | BN3261_RS10675 or BN3261_RS11870 or BN3261_RS06395 | -
10-methyl-3-hydroxy-dodecanoyl-ACP hydro-lyase | 10-methyl-3-hydroxy-dodecanoyl-ACP -> 10-methyl-trans-dodec-2-enoyl-ACP + H2O | cytosol | 4.2.1.59 | - | -
10-methyl-trans-dodec-2-enoyl-ACPNAD+ oxidoreductase (A-specific) | 10-methyl-trans-dodec-2-enoyl-ACP + H+ + NADH -> 10-methyl-dodecanoyl-ACP + NAD+ | cytosol | 1.3.1.9 | - | -
10-methyl-dodecanoyl-ACPmalonyl-[acyl-carrier-protein] C-acyltransferase (decarboxylating) | 10-methyl-dodecanoyl-ACP + H+ + Malonyl-[acyl-carrier protein] -> 12-methyl-3-oxo-tetra-decanoyl-ACP + acyl carrier protein + CO2 | cytosol | 2.3.1.41 | BN3261_RS10690 and BN3261_RS10670 | -
12-methyl-3-oxo-tetra-decanoyl-ACPNADP+ oxidoreductase | 12-methyl-3-oxo-tetra-decanoyl-ACP + H+ + NADPH <-> 12-methyl-3-hydroxy-tetra-decanoyl-ACP + NADP+ | cytosol | 1.1.1.100 | BN3261_RS11870 or BN3261_RS10675 or BN3261_RS06395 | -
12-methyl-3-hydroxy-tetra-decanoyl-ACP hydro-lyase | 12-methyl-3-hydroxy-tetra-decanoyl-ACP -> 12-methyl-trans-tetra-dec-2-enoyl-ACP + H2O | cytosol | 4.2.1.59 | - | -
12-methyl-trans-tetra-dec-2-enoyl-ACPNAD+ oxidoreductase (A-specific) | 12-methyl-trans-tetra-dec-2-enoyl-ACP + H+ + NADH -> 12-methyl-tetra-decanoyl-ACP + NAD+ | cytosol | 1.3.1.9 | - | -
12-methyl-tetra-decanoyl-ACPmalonyl-[acyl-carrier-protein] C-acyltransferase (decarboxylating) | 12-methyl-tetra-decanoyl-ACP + H+ + Malonyl-[acyl-carrier protein] -> 14-methyl-3-oxo-hexa-decanoyl-ACP + acyl carrier protein + CO2 | cytosol | 2.3.1.41 | BN3261_RS10690 and BN3261_RS10670 | -
14-methyl-3-oxo-hexa-decanoyl-ACPNADP+ oxidoreductase | 14-methyl-3-oxo-hexa-decanoyl-ACP + H+ + NADPH <-> 14-methyl-3-hydroxy-hexa-decanoyl-ACP + NADP+ | cytosol | 1.1.1.100 | BN3261_RS06395 or BN3261_RS10675 or BN3261_RS11870 | -
14-methyl-3-hydroxy-hexa-decanoyl-ACP hydro-lyase | 14-methyl-3-hydroxy-hexa-decanoyl-ACP -> 14-methyl-trans-hexa-dec-2-enoyl-ACP + H2O | cytosol | 4.2.1.59 | - | -
14mtpalm2eACP[c][e]:nad[c]P+ oxidoreductase (A-specific) | 14-methyl-trans-hexa-dec-2-enoyl-ACP + H+ + NADPH -> 14-methyl-hexa-decanoyl-ACP + NADP+ | cytosol | 1.3.1.10 | - | -
4-methyl-pentanoyl-ACPmalonyl-[acyl-carrier-protein] C-acyltransferase (decarboxylating) | 4-methyl-pentanoyl-ACP + H+ + Malonyl-[acyl-carrier protein] -> 6-methyl-3-oxo-heptanoyl-ACP + acyl carrier protein + CO2 | cytosol | 2.3.1.41 | BN3261_RS10690 and BN3261_RS10670 | -
6-methyl-3-oxo-heptanoyl-ACPNADP+ oxidoreductase | 6-methyl-3-oxo-heptanoyl-ACP + H+ + NADPH <-> 6-methyl-3-hydroxy-heptanoyl-ACP + NADP+ | cytosol | 1.1.1.100 | BN3261_RS06395 or BN3261_RS11870 or BN3261_RS10675 | -
3-oxoacyl-[acyl-carrier-protein] synthase (n-C6:0) | Butyryl-ACP (n-C4:0ACP) + H+ + Malonyl-[acyl-carrier protein] -> 3-Oxohexanoyl-[acyl-carrier protein] + acyl carrier protein + CO2 | cytosol | 2.3.1.41 | BN3261_RS10670 and BN3261_RS10690 | -
3-oxoacyl-[acyl-carrier-protein] reductase (n-C6:0) | 3-Oxohexanoyl-[acyl-carrier protein] + H+ + NADPH <-> (R)-3-Hydroxyhexanoyl-[acyl-carrier protein] + NADP+ | cytosol | 1.1.1.100 | BN3261_RS06395 or BN3261_RS10675 or BN3261_RS11870 | -
6-methyl-heptanoyl-ACPmalonyl-[acyl-carrier-protein] C-acyltransferase (decarboxylating) | 6-methyl-heptanoyl-ACP + H+ + Malonyl-[acyl-carrier protein] -> 8-methyl-3-oxo-nonanoyl-ACP + acyl carrier protein + CO2 | cytosol | 2.3.1.41 | BN3261_RS10670 and BN3261_RS10690 | -
8-methyl-3-oxo-nonanoyl-ACPNADP+ oxidoreductase | 8-methyl-3-oxo-nonanoyl-ACP + H+ + NADPH <-> 8-methyl-3-hydroxy-nonanoyl-ACP + NADP+ | cytosol | 1.1.1.100 | BN3261_RS06395 or BN3261_RS11870 or BN3261_RS10675 | -
3-oxoacyl-[acyl-carrier-protein] synthase (n-C8:0) | H+ + Hexanoyl-ACP (n-C6:0ACP) + Malonyl-[acyl-carrier protein] -> 3-Oxooctanoyl-[acyl-carrier protein] + acyl carrier protein + CO2 | cytosol | 2.3.1.41 | BN3261_RS10670 and BN3261_RS10690 | -
3-oxoacyl-[acyl-carrier-protein] reductase (n-C8:0) | 3-Oxooctanoyl-[acyl-carrier protein] + H+ + NADPH <-> (R)-3-Hydroxyoctanoyl-[acyl-carrier protein] + NADP+ | cytosol | 1.1.1.100 | BN3261_RS11870 or BN3261_RS10675 or BN3261_RS06395 | -
8-methyl-nonanoyl-ACPmalonyl-[acyl-carrier-protein] C-acyltransferase (decarboxylating) | 8-methyl-nonanoyl-ACP + H+ + Malonyl-[acyl-carrier protein] -> 10-methyl-3-oxo-undecanoyl-ACP + acyl carrier protein + CO2 | cytosol | 2.3.1.41 | BN3261_RS10670 and BN3261_RS10690 | -
10-methyl-3-oxo-undecanoyl-ACPNADP+ oxidoreductase | 10-methyl-3-oxo-undecanoyl-ACP + H+ + NADPH <-> 10-methyl-3-hydroxy-undecanoyl-ACP + NADP+ | cytosol | 1.1.1.100 | BN3261_RS11870 or BN3261_RS10675 or BN3261_RS06395 | -
beta-ketoacyl-ACP synthase | Acetyl-ACP + H+ + Malonyl-[acyl-carrier protein] -> acyl carrier protein + Acetoacetyl-ACP + CO2 | cytosol | 2.3.1.41 | BN3261_RS10670 and BN3261_RS10690 | -
3-oxoacyl-[acyl-carrier-protein] reductase (n-C4:0) | Acetoacetyl-ACP + H+ + NADPH <-> (3R)-3-Hydroxyacyl-[acyl-carrier protein] + NADP+ | cytosol | 1.1.1.100 | BN3261_RS10675 or BN3261_RS11870 or BN3261_RS06395 | -